Glycine, serine and threonine metabolism in Rickettsia typhi str. TH1527
Subsystem of 1003201.3 (emmamglass/PATHGENN), a genome-scale metabolic model of Rickettsia typhi str. TH1527. It holds 11 reactions and 12 genes.
The model file names no subsystems; reactions are grouped by the subsystem or pathway that their identifiers have in BiGG, VMH, KEGG or MetaCyc, so a group may be only a fragment of its pathway.
Gene identifiers with a prefix, such as rty:RT0728, appear to be sequence matches in KEGG and can belong to other species.

1. 5,10-Methylenetetrahydrofolate:glycine hydroxymethyltransferase, EC 2.1.2.1
   L-Serine + Tetrahydrofolate ⇌ 5-10-Methylenetetrahydrofolate + H2O + Glycine  (cytosol)
   Genes: rty:RT0728

2. 5-aminolevulinate synthase, EC 2.3.1.37
   Succinyl-CoA + Glycine + H+ ⇌ CoA + CO2 + 5-Aminolevulinate  (cytosol)
   Genes: rty:RT0829

3. S-Aminomethyldihydrolipoylprotein:(6S)-Tetrahydrofolate Aminomethyltransferase (Ammonia-Forming), EC 2.1.2.10
   S-Aminomethyldihydrolipoylprotein + Tetrahydrofolate ⇌ Dihydrolipolprotein + NH3 + 5-10-Methylenetetrahydrofolate  (cytosol)
   Genes: nge:Natgr_2446

4. dihydrolipoylprotein:NAD+ oxidoreductase, EC 1.8.1.4
   NAD + Dihydrolipolprotein ⇌ Lipoylprotein + NADH + H+  (cytosol)
   Genes: rty:RT0792 or rty:RT0447

5. L-Serine Ammonia-Lyase, EC 4.2.1.13, 4.3.1.17, 4.3.1.19
   L-Serine → NH3 + Pyruvate  (cytosol)
   Genes: rpr:RP449

6. Cdp-Diacylglycerol:L-Serine 3-Phosphatidyltransferase, EC 2.7.8.8
   CDP-diacylglycerol + L-Serine ⇌ CMP + H+ + ps_BS  (cytosol)
   Genes: rty:RT0234

7. Creatine amidinohydrolase, EC 3.5.3.3
   Creatine + H2O → Urea + Sarcosine  (cytosol)
   Genes: cfn:CFAL_02435

8. Aspartate Kinase, EC 2.7.2.4
   ATP + L-Aspartate ⇌ ADP + 4-Phospho-L-aspartate  (cytosol)
   Genes: rty:RT0738

9. Aspartate-Semialdehyde Dehydrogenase, EC 1.2.1.11
   4-Phospho-L-aspartate + NADPH + H+ ⇌ L-Aspartate4-semialdehyde + NADP + Phosphate  (cytosol)
   Genes: kci:CKCE_0405 or rty:RT0306

10. O-Phospho-L-homoserine phospho-lyase (adding water), EC 4.2.3.1, 4.2.99.2
   O-Phospho-L-homoserine + H2O → Phosphate + L-Threonine  (cytosol)
   Genes: cft:CFF04554_1068

11. L-serine dehydratase, EC 4.3.1.19
   L-Threonine → 2-Oxobutyrate + NH3  (cytosol)
   Genes: rpr:RP449